Path2Models BMID000000142123: Pyruvate metabolism
Organism: Chlamydia trachomatis serovar D (strain D-LC)
23 reactions and 26 genes.
The model assigns no subsystems; reactions are grouped by the KEGG pathway of their KEGG reaction, so a group may be only a fragment of its pathway. Arrows are two-way because the pipeline did not curate directions.

- H(+) + malonyl-CoA(5-) + ADP + phosphate <-> acetyl-CoA(4-) + ATP + bicarbonate in the intracellular. Acetyl-CoA:carbon-dioxide ligase (ADP-forming) (EC 6.4.1.2), encoded by CTDLC_0123 or CTDLC_0124 or CTDLC_0265 or CTDLC_0293.
- dihydrolipoylprotein + acetyl-CoA(4-) <-> CoA + [Dihydrolipoyllysine-residue acetyltransferase] S-acetyldihydrolipoyllysine in the intracellular. acetyl-CoA:enzyme N6-(dihydrolipoyl)lysine S-acetyltransferase (EC 2.3.1.12), encoded by CTDLC_0247 or CTDLC_0245 or CTDLC_0246 or CTDLC_0557.
- H(+) + [Dihydrolipoyllysine-residue acetyltransferase] S-acetyldihydrolipoyllysine + Thiamine diphosphate <-> 2-Hydroxyethyl-ThPP + Enzyme N6-(lipoyl)lysine in the intracellular. R03270 (EC 1.2.4.1), encoded by CTDLC_0245 or CTDLC_0246 or CTDLC_0247 or CTDLC_0557.
- H(+) + H(+) + pyruvate + Thiamine diphosphate <-> CO(2) + 2-Hydroxyethyl-ThPP in the intracellular. pyruvate:thiamin diphosphate acetaldehydetransferase (decarboxylating) (EC 1.2.4.1, 2.2.1.6, 4.1.1.1), encoded by CTDLC_0245 or CTDLC_0246 or CTDLC_0247 or CTDLC_0557 or MetaCyc_GJU4_259_MONOMER or MetaCyc_GJU4_260_MONOMER or MetaCyc_GJU4_261_MONOMER.
- H(+) + oxaloacetate + GTP <-> CO(2) + GDP(2-) + phosphoenolpyruvate in the intracellular. GTP:oxaloacetate carboxy-lyase (adding GTP;phosphoenolpyruvate-forming) (EC 4.1.1.32), encoded by CTDLC_0710 or MetaCyc_GJU4_751_MONOMER.
- H(+) + CO(2) + phosphoenolpyruvate + IDP <-> ITP(3-) + oxaloacetate in the intracellular. ITP:oxaloacetate carboxy-lyase (adding ITP; phosphoenolpyruvate-forming) (EC 4.1.1.32, 4.1.1.49), encoded by CTDLC_0710.
- H(+) + NADH(2-) + oxaloacetate <-> NAD(+) + (S)-malate in the intracellular. (S)-malate:NAD+ oxidoreductase (EC 1.1.1.299, 1.1.1.37, 1.1.1.38), encoded by CTDLC_0376.
- H2O + fumarate(2-) <-> (S)-malate in the intracellular. (S)-malate hydro-lyase (fumarate-forming) (EC 4.2.1.2), encoded by CTDLC_0855.
- H(+) + oxaloacetate + NADPH <-> NADP(+) + (S)-malate in the intracellular. (S)-malate:NADP+ oxidoreductase (EC 1.1.1.299, 1.1.1.82), encoded by CTDLC_0376 or MetaCyc_GJU4_397_MONOMER.
- NAD(+) + (S)-malate <-> NADH(2-) + CO(2) + pyruvate in the intracellular. (S)-malate:NAD+ oxidoreductase (decarboxylating) (EC 1.1.1.38, 1.1.1.39, 1.1.1.40, 4.1.1.3), encoded by MetaCyc_GJU4_397_MONOMER.
- H(+) + CO(2) + reduced ferredoxin + acetyl-CoA(4-) <-> CoA + oxidized ferredoxin + pyruvate in the intracellular. pyruvate:ferredoxin 2-oxidoreductase (CoA-acetylating) (EC 1.2.7.-, 1.2.7.1), encoded by CTDLC_0245 or CTDLC_0246 or CTDLC_0247 or CTDLC_0557.
- pyruvate + ATP <-> H(+) + ADP + phosphoenolpyruvate in the intracellular. ATP:pyruvate 2-O-phosphotransferase (EC 2.7.1.40), encoded by CTDLC_0332 or CTDLC_0500 or MetaCyc_GJU4_351_MONOMER.
- pyruvate + ribonucleoside triphosphate <-> ribonucleoside diphosphate + phosphoenolpyruvate in the intracellular. NTP:pyruvate O2-phosphotransferase (EC 2.7.1.40), encoded by CTDLC_0332.
- CO(2) + ADP + phosphoenolpyruvate <-> ATP + oxaloacetate in the intracellular. ATP:oxaloacetate carboxy-lyase (transphosphorylating;phosphoenolpyruvate-forming) (EC 4.1.1.49), encoded by CTDLC_0710 or MetaCyc_GJU4_751_MONOMER.
- H(+) + oxaloacetate + phosphate <-> CO(2) + H2O + phosphoenolpyruvate in the intracellular. phosphate:oxaloacetate carboxy-lyase (adding phosphate;phosphoenolpyruvate-forming) (EC 4.1.1.31), encoded by CTDLC_0710.
- CO(2) + pyruvate + NADPH <-> NADP(+) + (S)-malate in the intracellular. (S)-Malate:NADP+ oxidoreductase(oxaloacetate-decarboxylating) (EC 1.1.1.38, 1.1.1.39, 1.1.1.40, 4.1.1.3), encoded by MetaCyc_GJU4_397_MONOMER.
- CO(2) + phosphoenolpyruvate + phosphate <-> diphosphate(3-) + oxaloacetate in the intracellular. diphosphate:oxaloacetate carboxy-lyase (transphosphorylating;phosphoenolpyruvate-forming) (EC 4.1.1.38), encoded by MetaCyc_GJU4_751_MONOMER.
- H2O + pyruvate + ATP <-> 2 H(+) + AMP + phosphoenolpyruvate + phosphate in the intracellular. ATP:pyruvate,water phosphotransferase (EC 2.7.9.2), encoded by CTDLC_0332.
- CoA + pyruvate <-> acetyl-CoA(4-) + formate in the intracellular. Acetyl-CoA:formate C-acetyltransferase (EC 1.97.1.4, 2.3.1.54), encoded by CTDLC_0245 or CTDLC_0246 or CTDLC_0247 or CTDLC_0557.
- H(+) + NADH(2-) + pyruvate <-> (R)-lactate + NAD(+) in the intracellular. (R)-Lactate:NAD+ oxidoreductase (EC 1.1.1.28), no gene assigned.
- H(+) + NADH(2-) + Enzyme N6-(lipoyl)lysine <-> dihydrolipoylprotein + NAD(+) in the intracellular. enzyme N6-(dihydrolipoyl)lysine:NAD+ oxidoreductase (EC 1.8.1.4), encoded by CTDLC_0557 or CTDLC_0054 or CTDLC_0055 or CTDLC_0400 or CTDLC_0340 or CTDLC_0245 or CTDLC_0246 or CTDLC_0247.
- H(+) + NADH(2-) + pyruvate <-> (S)-lactate + NAD(+) in the intracellular. (S)-Lactate:NAD+ oxidoreductase (EC 1.1.1.27), no gene assigned.
- succinate(2-) + Ubiquinone <-> Ubiquinol + fumarate(2-) in the intracellular. Succinate:ubiquinone oxidoreductase (EC 1.3.5.1), encoded by CTDLC_0591 or CTDLC_0592 or CTDLC_0593.

Genes: CTDLC_0245, CTDLC_0246, CTDLC_0247, CTDLC_0557, MetaCyc_GJU4_259_MONOMER, MetaCyc_GJU4_260_MONOMER, MetaCyc_GJU4_261_MONOMER, CTDLC_0332, CTDLC_0500, MetaCyc_GJU4_351_MONOMER, CTDLC_0054, CTDLC_0055, CTDLC_0400, CTDLC_0340, CTDLC_0710, MetaCyc_GJU4_751_MONOMER, CTDLC_0855, CTDLC_0376, CTDLC_0123, CTDLC_0124, CTDLC_0265, CTDLC_0293, CTDLC_0591, CTDLC_0592, CTDLC_0593, MetaCyc_GJU4_397_MONOMER